MetaCyc:D-galactose degradation I (Leloir pathway) in an organism or community that the file does not name
Subsystem of Model Exported from COBRA Toolbox (emilpaulitz/PCM), a genome-scale metabolic model of an organism or community that the file does not name. It holds 5 reactions and 6 genes.

reaction | equation | compartment | EC | gene rule | PMID
PGM_h: Phosphoglucomutase | beta-D-glucose 6-phosphate <-> Glucose 1-phosphate | chloroplast | 5.4.2.2 | EZV62_005753 or lcl_VAHF01000002.1_prot_TXG70818.1_2675 or lcl_VAHF01000008.1_prot_TXG57170.1_1440 or lcl_VAHF01000010.1_prot_TXG53162.1_1345 | -
R08639: alpha-D-glucose 1,6-phosphomutase | 2 H+, proton + Glucose 1-phosphate <-> D-Glucose 6-phosphate | chloroplast | 5.4.2.2 | EZV62_005753 or lcl_VAHF01000002.1_prot_TXG70818.1_2675 | -
R00955: UDP-glucose:alpha-D-galactose-1-phosphate uridylyltransferase | UDP-Glucose + alpha-D-Galactose 1-phosphate <-> UDP-alpha-D-galactose + 2 H+, proton + Glucose 1-phosphate | chloroplast | 2.7.7.12 | - | -
UGE_h: UDPG epimerase | UDP-Glucose <-> UDP-alpha-D-galactose | chloroplast | 5.1.3.2 | - | -
R01092: ATP:alpha-D-galactose 1-phosphotransferase | Adenosine 5-triphosphate + H+, proton + alpha-D-Galactose <-> Adenosine 5-diphosphate + alpha-D-Galactose 1-phosphate | chloroplast | 2.7.1.6 | Potri.008G102800 or Potri.010G148100 | -

Genes: EZV62_005753, lcl_VAHF01000002.1_prot_TXG70818.1_2675, lcl_VAHF01000008.1_prot_TXG57170.1_1440, lcl_VAHF01000010.1_prot_TXG53162.1_1345, Potri.008G102800, Potri.010G148100